AGORA2 Streptococcus sanguinis SK405: Propanoate metabolism
Organism: Streptococcus sanguinis SK405
8 reactions and 13 genes.

1. 2-Hydroxybutyrate:NAD+ Oxidoreductase (2HBO), EC 1.1.1.27
   2-Hydroxybutyrate + NAD+ ⇌ 2-Oxobutanoate + H+ + NADH  (cytosol)
   Genes: HMPREF9390_RS07480 or DQM63_RS05915
   Rhea 36374; KEGG R01000; MetaNetX MNXR94796

2. 2-Oxobutanoate formate lyase (OBTFL), EC 2.3.1.54
   2-Oxobutanoate + CoA → Formate + Propanoyl-CoA  (cytosol)
   Genes: HMPREF9390_RS00680 or HMPREF9390_RS00930
   MetaNetX MNXR3938

3. Phosphate acetyltransferase (PTA2), EC 2.3.1.8
   phosphate + Propanoyl-CoA → CoA + Propanoyl phosphate  (cytosol)
   Genes: pta or HMPREF9390_RS07410
   MetaNetX MNXR4501

4. Propionate kinase (PPAKr), EC 2.7.2.1
   ADP + Propanoyl phosphate ⇌ ATP + Propionate  (cytosol)
   Genes: DQM63_RS10520 or HMPREF9390_RS00270
   MetaNetX MNXR4375

5. S 2 Methyl 3 oxopropanoyl CoA pyruvate carboxyltransferase (PYRCT)
   (S)-methylmalonyl-CoA(5-) + Pyruvate ⇌ Oxaloacetate + Propanoyl-CoA  (cytosol)
   Genes: HMPREF9390_RS07990 or DQM63_RS06500
   MetaNetX MNXR84576

6. Malonyl CoA pyruvate carboxytransferase (MALCOAPYRCT)
   Malonyl-CoA + Pyruvate ⇌ Acetyl-CoA + Oxaloacetate  (cytosol)
   Genes: HMPREF9390_RS07990 or DQM63_RS06500
   MetaNetX MNXR14578

7. ATP:branched-chain-fatty-acid 1-phosphotransferase (BFAPT)
   ATP + H+ + Isobutyrate, 2-Methylpropanoate ⇌ 2-Methylpropanoyl phosphate + ADP  (cytosol)
   Genes: WP_002901191.1

8. 3-Oxopropanoate:NADP+ oxidoreductase (decarboxylating, CoA-acetylating) (MMSAD5)
   CoA + 3-oxopropanoate + NADP+ ⇌ H+ + Malonyl-CoA + NADPH  (cytosol)
   Genes: WP_032910421.1 or HMPREF9390_RS07345
   MetaNetX MNXR8994

Genes: HMPREF9390_RS07480, DQM63_RS05915, WP_002901191.1, HMPREF9390_RS07990, DQM63_RS06500, WP_032910421.1, HMPREF9390_RS07345, HMPREF9390_RS00680, HMPREF9390_RS00930, DQM63_RS10520, HMPREF9390_RS00270, pta, HMPREF9390_RS07410